Rhizobium_leguminosarum_2A1_SEED_model (elenagasl/regolith-fertilization-models): Phenylalanine metabolism
Organism: Rhizobium leguminosarum
8 reactions and 15 genes.
The model file names no subsystems; reactions are grouped by the subsystem or pathway that their identifiers have in BiGG, VMH, KEGG or MetaCyc, so a group may be only a fragment of its pathway.

1. 2-phenylacetamide amidohydrolase, EC 3.5.1.4
   H2O + H+ + 2-Phenylacetamide <-> NH3 + PACT  (cytosol_0)
   Genes: fig|384.1066.peg.808 or fig|384.1066.peg.825 or fig|384.1066.peg.6864

2. Phenylacetate:CoA ligase, EC 6.2.1.30
   ATP + CoA + PACT -> PPi + AMP + 2 H+ + Phenylacetyl-CoA  (cytosol_0)
   Genes: fig|384.1066.peg.7232

3. L Phenylalanine tetrahydrobiopterin oxygen oxidoreductase 4 hydroxylating, EC 1.14.16.1
   O2 + L-Phenylalanine + Tetrahydrobiopterin -> H2O + L-Tyrosine + Dihydrobiopterin  (cytosol_0)
   Genes: fig|384.1066.peg.3492

4. L phenylalanine carboxy lyase phenylethylamine forming, EC 4.1.1.28, 4.1.1.53
   L-Phenylalanine + H+ -> CO2 + Phenethylamine  (cytosol_0)
   Genes: fig|384.1066.peg.4673

5. (S)-3-hydroxyacyl-CoA:NAD+ oxidoreductase, EC 1.1.1.157, 1.1.1.35
   NAD + 4 H+ + (3S)-3-Hydroxyadipyl-CoA <-> NADH + 3-Oxoadipyl-CoA  (cytosol_0)
   Genes: (fig|384.1066.peg.2010 and fig|384.1066.peg.2010) or fig|384.1066.peg.2010

6. L phenylalanine ammonia lyase trans cinnamate forming, EC 4.3.1.24, 4.3.1.25, 4.3.1.5
   L-Phenylalanine <-> NH3 + (E)-Cinnamate  (cytosol_0)
   Genes: fig|384.1066.peg.1026 or fig|384.1066.peg.553 or fig|384.1066.peg.543

7. L-Phenylalanine:2-oxoglutarate aminotransferase, EC 2.6.1.1, 2.6.1.5, 2.6.1.57
   2-Oxoglutarate + L-Phenylalanine <-> L-Glutamate + Phenylpyruvate  (cytosol_0)
   Genes: fig|384.1066.peg.1198 and (fig|384.1066.peg.3055 or fig|384.1066.peg.881)

8. Phenylpyruvate:oxygen oxidoreductase (hydroxylating,decarboxylating), EC 1.13.11.27
   O2 + Phenylpyruvate -> CO2 + 2-Hydroxyphenylacetate  (cytosol_0)
   Genes: (fig|384.1066.peg.584 or fig|384.1066.peg.3495) or (fig|384.1066.peg.3495 or fig|384.1066.peg.584)